# Chloroalkane and chloroalkene degradation - Shewanella sp. LZH-2
KEGG pathway shel00625
Organism: Shewanella sp. LZH-2 (Prokaryotes > Bacteria > other Gammaproteobacteria > Shewanella)
Projected from a reference pathway through KEGG orthologs, so not all of it need apply to this organism.
Only part of this genome's gene assignments is listed here.
Class: Metabolism > Xenobiotics biodegradation and metabolism

Reactions:
* trans-3-Chloro-2-propene-1-ol => trans-3-Chloroallyl aldehyde. trans-3-Chloro-2-propene-1-ol + NAD+ <=> trans-3-Chloroallyl aldehyde + NADH + H+ (R05233, EC 1.1.1.1). Catalysed by acetaldehyde dehydrogenase / alcohol dehydrogenase: adhE (JM642_11500).
* cis-3-Chloro-2-propene-1-ol => cis-3-Chloroallyl aldehyde. cis-3-Chloro-2-propene-1-ol + NAD+ <=> cis-3-Chloroallyl aldehyde + NADH + H+ (R05234, EC 1.1.1.1). Catalysed by acetaldehyde dehydrogenase / alcohol dehydrogenase: adhE.
